inosine-5'-phosphate biosynthesis I in an organism or community that the file does not name
Subsystem of bin_010 (David-Lee86/min-com-choc), a genome-scale metabolic model of an organism or community that the file does not name. It holds 6 reactions and 7 genes.

- 5-amino-1-(5-phospho-β-D-ribosyl)imidazole + ATP + hydrogencarbonate → 2 H+ + N5-carboxyaminoimidazole ribonucleotide + ADP + phosphate in the cytosol. 5-amino-1-(5-phospho-D-ribosyl)imidazole:carbon-dioxide ligase, encoded by (bin_010_contig18_203847_204371_+) or (bin_010_contig18_203363_203680_+).
- N5-carboxyaminoimidazole ribonucleotide → 5-amino-1-(5-phospho-D-ribosyl)imidazole-4-carboxylate in the cytosol. 5-carboxyamino-1-(5-phospho-D-ribosyl)imidazole carboxymutase, encoded by bin_010_contig18_203023_203295_+.
- ATP + 5-amino-1-(5-phospho-D-ribosyl)imidazole-4-carboxylate + L-aspartate → H+ + ADP + phosphate + 5'-phosphoribosyl-4-(N-succinocarboxamide)-5-aminoimidazole in the cytosol. 1-(5-Phosphoribosyl)-5-amino-4-carboxyimidazole:L-aspartate ligase, encoded by bin_010_contig18_43335_44102_+.
- 5'-phosphoribosyl-4-(N-succinocarboxamide)-5-aminoimidazole → fumarate + 5-amino-1-(5-phospho-D-ribosyl)imidazole-4-carboxamide in the cytosol. 1-(5'-Phosphoribosyl)-5-amino-4-(N-succinocarboxamide)-imidazole, encoded by bin_010_contig18_41835_43184_+.
- an N10-formyltetrahydrofolate + 5-amino-1-(5-phospho-D-ribosyl)imidazole-4-carboxamide → a tetrahydrofolate + 5-formamido-1-(5-phospho-D-ribosyl)-imidazole-4-carboxamide in the cytosol. 10-Formyltetrahydrofolate:5'-phosphoribosyl-5-amino-4-, encoded by (bin_010_contig21_116852_117913_+) or (bin_010_contig21_118056_118427_+).
- 5-formamido-1-(5-phospho-D-ribosyl)-imidazole-4-carboxamide → IMP + H2O in the cytosol. IMP 1,2-hydrolase (decyclizing), encoded by (bin_010_contig21_116852_117913_+) or (bin_010_contig21_118056_118427_+).